One subsystem of blankName (saracardoso/Metabolic_Models), a genome-scale metabolic model of Homo sapiens: 455 reactions and 65 genes (part 2 of 3).

158. Transport of (S)-3-Hydroxytetradecanoyl Coenzyme A from Mitochondria into the Cytosol
   (S)-3-hydroxytetradecanoyl-CoA [mitochondria] ⇌ (S)-3-hydroxytetradecanoyl-CoA [cytosol]
   Genes: DBI
   Evidence: PMID 20511713, 11859412, 16908521, 8001684
   MetaNetX MNXR100743

159. Fatty Acid Beta Oxidation (C16->C16Oh), Mitochondrial
   FAD + H2O + palmitoyl-CoA → FADH2 + 3-Hydroxyhexadecanoyl Coenzyme A  (mitochondria)
   Genes: ACADVL and HADHA
   Evidence: PMID 9510849, 10657369

160. Transport of 3-Hydroxyhexadecanoylcoa from Mitochondria into the Cytosol
   3-Hydroxyhexadecanoyl Coenzyme A [mitochondria] ⇌ 3-Hydroxyhexadecanoyl Coenzyme A [cytosol]
   Genes: DBI
   Evidence: PMID 20511713, 11859412, 16908521, 8001684
   MetaNetX MNXR100586

161. Fatty Acid Beta Oxidation (C18->C18Oh), Mitochondrial
   FAD + H2O + stearoyl-CoA → FADH2 + (S)-3-Hydroxyoctadecanoyl Coenzyme A  (mitochondria)
   Genes: ACADVL and HADHA
   Evidence: PMID 11751554

162. Transport of (S)-3-Hydroxyoctadecanoyl Coenzyme A from Mitochondria into the Cytosol
   (S)-3-Hydroxyoctadecanoyl Coenzyme A [mitochondria] ⇌ (S)-3-Hydroxyoctadecanoyl Coenzyme A [cytosol]
   Genes: DBI
   Evidence: PMID 20511713, 11859412, 16908521, 8001684

163. Beta Oxidation of Fatty Acid, EC 4.2.1.74
   CoA + dihomo-gamma-linolenoyl-CoA + FAD + H2O + NAD+ → acetyl-CoA + FADH2 + gamma-linolenoyl-CoA + H+ + NADH  (mitochondria)
   Genes: ACADM or ACADS
   MetaNetX MNXR99339 Closed in the default model.

164. Beta Oxidation of Fatty Acid, EC 4.2.1.74
   5 CoA + gamma-linolenoyl-CoA + 5 H2O + 5 NAD+ + 2 O2 → 5 acetyl-CoA + 5 H+ + 2 H2O2 + 5 NADH + octanoyl-CoA  (mitochondria)
   Genes: ACADM or ACADS
   MetaNetX MNXR99326 Closed in the default model.

165. Fatty Acid Beta Oxidation (C18:3->C16:3), Mitochondrial
   CoA + FAD + gamma-linolenoyl-CoA + H2O + NAD+ → acetyl-CoA + FADH2 + H+ + NADH + 4,7,10-Hexadecatrienoyl Coenzyme A  (mitochondria)
   Genes: ACADVL and HADHA and HADHB
   Evidence: PMID 20195903, 20490924, 17143551

166. Fatty Acid Beta Oxidation (C16:3->C16:4), Mitochondrial
   FAD + 4,7,10-Hexadecatrienoyl Coenzyme A → FADH2 + 2,4,7,10-Hexadecatetraenoyl Coenzyme A  (mitochondria)
   Genes: ACADVL
   Evidence: PMID 17374501

167. Fatty Acid Beta Oxidation (C16:4->C16:3), Mitochondrial
   H+ + NADPH + 2,4,7,10-Hexadecatetraenoyl Coenzyme A → NADP+ + 3,7,10-Hexadecatrienoyl Coenzyme A  (mitochondria)
   Genes: DECR1
   Evidence: PMID 7818482

168. Isomerization (C16:3), Mitochondrial
   3,7,10-Hexadecatrienoyl Coenzyme A → 2,7,10-Hexadecatrienoyl Coenzyme A  (mitochondria)
   Genes: ECI1
   Evidence: PMID 15351645

169. Fatty Acid Beta Oxidation (C16:3->C14:2), Mitochondrial
   CoA + H2O + NAD+ + 2,7,10-Hexadecatrienoyl Coenzyme A → acetyl-CoA + H+ + NADH + 5,8-Tetradecadienoyl Coenzyme A  (mitochondria)
   Genes: HADHA and HADHB
   Evidence: PMID 20195903, 20490924, 17143551

170. Fatty Acid Beta Oxidation (C14:2->C12:2), Mitochondrial
   CoA + FAD + H2O + NAD+ + 5,8-Tetradecadienoyl Coenzyme A → acetyl-CoA + FADH2 + H+ + NADH + 3,6-Dodecadienoyl Coenzyme A  (mitochondria)
   Genes: ACADVL and HADHA and HADHB
   Evidence: PMID 20195903, 20490924, 17143551

171. Isomerization (C12:2), Mitochondrial
   3,6-Dodecadienoyl Coenzyme A → 2,6-Dodecadienoyl Coenzyme A  (mitochondria)
   Genes: ECI1
   Evidence: PMID 15351645

172. Fatty Acid Beta Oxidation (C12:2->C10:1), Mitochondrial
   CoA + H2O + NAD+ + 2,6-Dodecadienoyl Coenzyme A → 4-cis-decenoyl-CoA + acetyl-CoA + H+ + NADH  (mitochondria)
   Genes: ECHS1 and HADH and ACAA2
   Evidence: PMID 20195903, 20490924, 17143551

173. Acyl Coenzyme A Oxidase, EC 1.3.3.6
   4-cis-decenoyl-CoA + O2 → 2-trans-4-cis-decadienoyl-CoA + H2O2  (mitochondria)
   Genes: ACOX1
   Evidence: PMID 11356164, 7775433 Closed in the default model.

174. Reduction (C10:2->C10:1), Mitochondrial
   2-trans-4-cis-decadienoyl-CoA + H+ + NADPH → NADP+ + trans-3-decenoyl-CoA  (mitochondria)
   Genes: DECR1
   Evidence: PMID 7818482

175. Beta Oxidation Fatty Acid, EC 4.2.1.74
   (8Z,11Z,14Z,17Z)-eicosatetraenoyl-CoA + CoA + FAD + H2O + NAD+ → (6Z,9Z,12Z,15Z)-octadecatetraenoyl-CoA + acetyl-CoA + FADH2 + H+ + NADH  (mitochondria)
   Genes: ACADM or ACADS
   MetaNetX MNXR99341 Closed in the default model.

176. Beta Oxidation of Fatty Acid, EC 4.2.1.74
   (6Z,9Z,12Z,15Z)-octadecatetraenoyl-CoA + 5 CoA + FAD + 5 H2O + 5 NAD+ → 5 acetyl-CoA + FADH2 + 5 H+ + 5 NADH + octanoyl-CoA  (mitochondria)
   Genes: ACADM or ACADS
   MetaNetX MNXR99330 Closed in the default model.

177. Fatty Acid Beta Oxidation (C18:4->C16:4), Mitochondrial
   (6Z,9Z,12Z,15Z)-octadecatetraenoyl-CoA + CoA + FAD + H2O + NAD+ → acetyl-CoA + FADH2 + H+ + NADH + 4,7,10,13-Hexadecatetraenoyl Coenzyme A  (mitochondria)
   Genes: ACADVL and HADHA and HADHB
   Evidence: PMID 20195903, 20490924, 17143551

178. Fatty Acid Beta Oxidation (C16:4->C16:5), Mitochondrial
   FAD + 4,7,10,13-Hexadecatetraenoyl Coenzyme A → FADH2 + 2,4,7,10,13-Hexadecapentaenoyl Coenzyme A  (mitochondria)
   Genes: ACADVL
   Evidence: PMID 17374501

179. Fatty Acid Beta Oxidation (C16:5->C16:4), Mitochondrial
   H+ + NADPH + 2,4,7,10,13-Hexadecapentaenoyl Coenzyme A → NADP+ + 3,7,10,13-Hexadecatetraenoyl Coenzyme A  (mitochondria)
   Genes: DECR1
   Evidence: PMID 7818482

180. Isomerization (C16:4), Mitochondrial
   3,7,10,13-Hexadecatetraenoyl Coenzyme A → 2,7,10,13-Hexadecatetraenoyl Coenzyme A  (mitochondria)
   Genes: ECI1
   Evidence: PMID 15351645

181. Fatty Acid Beta Oxidation (C16:4->C14:3), Mitochondrial
   CoA + H2O + NAD+ + 2,7,10,13-Hexadecatetraenoyl Coenzyme A → acetyl-CoA + H+ + NADH + 5,8,11-Tetradecatrienoyl Coenzyme A  (mitochondria)
   Genes: HADHA and HADHB
   Evidence: PMID 20195903, 20490924, 17143551

182. Beta Oxidation of Long Chain Fatty Acid, EC 4.2.1.74
   (7Z,10Z,13Z,16Z)-docosatetraenoyl-CoA + CoA + FAD + H2O + NAD+ → acetyl-CoA + arachidonyl-CoA + FADH2 + H+ + NADH  (mitochondria)
   Genes: ACADM or ACADS
   MetaNetX MNXR99349 Closed in the default model.

183. Beta Oxidation of Long Chain Fatty Acid, EC 1.3.99.3
   arachidonyl-CoA + 9 CoA + 5 FAD + 9 H2O + 9 NAD+ → 10 acetyl-CoA + 5 FADH2 + 9 H+ + 9 NADH  (mitochondria)
   Genes: ACADM or ACADS
   Evidence: PMID 2565344, 3035565
   MetaNetX MNXR99340 Closed in the default model.

184. Beta Oxidation of Long Chain Fatty Acid, EC 4.2.1.74
   (4Z,7Z,10Z,13Z,16Z)-docosapentaenoyl-CoA + CoA + H2O + NAD+ + O2 → (5Z,8Z,11Z,14Z,17Z)-eicosapentaenoyl-CoA + acetyl-CoA + H+ + H2O2 + NADH  (mitochondria)
   Genes: ACADM or ACADS
   MetaNetX MNXR99352

185. Beta Oxidation of Fatty Acid, EC 4.2.1.74
   (5Z,8Z,11Z,14Z,17Z)-eicosapentaenoyl-CoA + CoA + H2O + NAD+ → (6Z,9Z,12Z,15Z)-octadecatetraenoyl-CoA + acetyl-CoA + H+ + NADH  (mitochondria)
   Genes: ACADM or ACADS
   MetaNetX MNXR99344

186. Beta Oxidation of Long Chain Fatty Acid, EC 4.2.1.74
   (4Z,7Z,10Z,13Z,16Z,19Z)-docosahexaenoyl-CoA + CoA + H2O + NAD+ → (5Z,8Z,11Z,14Z,17Z)-eicosapentaenoyl-CoA + acetyl-CoA + H+ + NADH  (mitochondria)
   Genes: ACADM or ACADS
   Evidence: PMID 2565344, 3035565
   MetaNetX MNXR99356 Closed in the default model.

187. Beta Oxidation of Long Chain Fatty Acid, EC 4.2.1.74
   (15Z)-tetracosenoyl-CoA + 3 CoA + 3 H2O + 3 NAD+ + 3 O2 → 3 acetyl-CoA + 3 H+ + 3 H2O2 + 3 NADH + oleoyl-CoA  (peroxisome)
   Genes: (ACAA1 and HSD17B4 and ACOX1) or (ACAA1 and EHHADH and ACOX1)
   MetaNetX MNXR99361

188. Acetyl Coenzyme A C-Acyltransferase, EC 2.3.1.16
   3-oxo-all-cis-6,9,12,15,18-tetracosapentaenoyl-CoA + CoA + 2 H+ ⇌ acetyl-CoA + (7Z,10Z,13Z,16Z)-docosatetraenoyl-CoA  (peroxisome)
   Genes: ACAA1
   Evidence: PMID 11734209

189. Beta Oxidation of Long Chain Fatty Acid, EC 4.2.1.74
   CoA + H2O + NAD+ + O2 + (7Z,10Z,13Z,16Z)-docosatetraenoyl-CoA → acetyl-CoA + arachidonyl-CoA + H+ + H2O2 + NADH  (peroxisome)
   Genes: (ACAA1 and HSD17B4 and ACOX1) or (ACAA1 and EHHADH and ACOX1)
   MetaNetX MNXR99350

190. Palmitoyl Coenzyme A:L-Carnitine O-Palmitoyltransferase, EC 2.3.1.21
   arachidonyl-CoA + L-carnitine → CoA + arachidonyl-carnitine  (peroxisome)
   Genes: CPT1A and CPT2
   Evidence: PMID 1735445, 1988962, 2355017, 6361812, 7892212
   MetaNetX MNXR96400 Closed in the default model.

191. Beta Oxidation of Long Chain Fatty Acid, EC 4.2.1.74
   (9Z,12Z,15Z,18Z)-tetracosatetraenoyl-CoA + CoA + H2O + NAD+ + O2 → acetyl-CoA + H+ + H2O2 + NADH + (7Z,10Z,13Z,16Z)-docosatetraenoyl-CoA  (peroxisome)
   Genes: (ACAA1 and HSD17B4 and ACOX1) or (ACAA1 and EHHADH and ACOX1)
   MetaNetX MNXR99363

192. Beta Oxidation of Long Chain Fatty Acid, EC 4.2.1.74
   (9Z,12Z,15Z,18Z,21Z)-tetracosapentaenoyl-CoA + CoA + H2O + NAD+ + O2 → acetyl-CoA + H+ + H2O2 + NADH + (7Z,10Z,13Z,16Z,19Z)-docosapentaenoyl-CoA  (peroxisome)
   Genes: (ACAA1 and HSD17B4 and ACOX1) or (ACAA1 and EHHADH and ACOX1)
   MetaNetX MNXR99364

193. Beta Oxidation of Long Chain Fatty Acid, EC 4.2.1.74
   (6Z,9Z,12Z,15Z,18Z)-tetracosapentaenoyl-CoA + CoA + H2O + NAD+ + O2 → (4Z,7Z,10Z,13Z,16Z)-docosapentaenoyl-CoA + acetyl-CoA + H+ + H2O2 + NADH  (peroxisome)
   Genes: (ACAA1 and HSD17B4 and ACOX1) or (ACAA1 and EHHADH and ACOX1)
   MetaNetX MNXR99365

194. Beta Oxidation of Long Chain Fatty Acid, EC 4.2.1.74
   (4Z,7Z,10Z,13Z,16Z)-docosapentaenoyl-CoA + CoA + H2O + NAD+ + O2 → acetyl-CoA + H+ + H2O2 + NADH + (5Z,8Z,11Z,14Z,17Z)-eicosapentaenoyl-CoA  (peroxisome)
   Genes: (ACAA1 and HSD17B4 and ACOX1) or (ACAA1 and EHHADH and ACOX1)
   MetaNetX MNXR99352

195. Beta Oxidation of Long Chain Fatty Acid, EC 4.2.1.74
   CoA + H2O + NAD+ + (5Z,8Z,11Z,14Z,17Z)-eicosapentaenoyl-CoA → acetyl-CoA + H+ + NADH + (6Z,9Z,12Z,15Z)-octadecatetraenoyl-CoA  (peroxisome)
   Genes: (ACAA1 and EHHADH and ACOX1) or (ACAA1 and HSD17B4 and ACOX1)
   MetaNetX MNXR99344

196. Beta Oxidation of Long Chain Fatty Acid, EC 4.2.1.74
   5 CoA + 5 H2O + 5 NAD+ + O2 + (6Z,9Z,12Z,15Z)-octadecatetraenoyl-CoA → 5 acetyl-CoA + 5 H+ + H2O2 + 5 NADH + octanoyl-CoA  (peroxisome)
   Genes: (ACAA1 and HSD17B4 and ACOX1) or (ACAA1 and EHHADH and ACOX1)
   MetaNetX MNXR99331

197. Fatty Acid Beta Oxidation (C8->C6), Peroxisomal
   CoA + H2O + NAD+ + O2 + octanoyl-CoA → acetyl-CoA + H+ + H2O2 + hexanoyl-CoA + NADH  (peroxisome)
   Genes: ACAA1 and EHHADH and HSD17B4 and ACOX1
   Evidence: PMID 11411544

198. Fatty Acid Beta Oxidation (C6->C4), Peroxisomal
   CoA + H2O + hexanoyl-CoA + NAD+ + O2 → acetyl-CoA + butyryl-CoA + H+ + H2O2 + NADH  (peroxisome)
   Genes: ACAA1 and EHHADH and HSD17B4 and ACOX1
   Evidence: PMID 11356164

199. Acylcoa Hydrolase, Peroxisome
   H2O + hexanoyl-CoA → CoA + H+ + Hexanoate (N-C6:0)  (peroxisome) Closed in the default model.

200. Fatty Acid Beta Oxidation (C18:4->C16:4), Peroxisomal
   CoA + H2O + NAD+ + O2 + (6Z,9Z,12Z,15Z)-octadecatetraenoyl-CoA → acetyl-CoA + H+ + H2O2 + NADH + 4,7,10,13-Hexadecatetraenoyl Coenzyme A  (peroxisome)
   Genes: ACAA1 and EHHADH and HSD17B4 and ACOX1
   Evidence: PMID 20558530

201. Fatty Acid Beta Oxidation (C16:4->C16:5), Peroxisomal
   O2 + 4,7,10,13-Hexadecatetraenoyl Coenzyme A → H2O2 + 2,4,7,10,13-Hexadecapentaenoyl Coenzyme A  (peroxisome)
   Genes: ACOX1
   Evidence: PMID 18536048, 17458872

202. Fatty Acid Beta Oxidation (C16:5->C16:4), Peroxisomal
   H+ + NADPH + 2,4,7,10,13-Hexadecapentaenoyl Coenzyme A → NADP+ + 3,7,10,13-Hexadecatetraenoyl Coenzyme A  (peroxisome)
   Genes: DECR2
   Evidence: PMID 11514237

203. Isomerization (C16:4), Peroxisomal
   3,7,10,13-Hexadecatetraenoyl Coenzyme A → 2,7,10,13-Hexadecatetraenoyl Coenzyme A  (peroxisome)
   Genes: EHHADH or ECI2
   Evidence: PMID 1495956, 2303409, 10419495, 3582650

204. Fatty Acid Beta Oxidation (C16:4->C14:3), Peroxisomal
   CoA + H2O + NAD+ + 2,7,10,13-Hexadecatetraenoyl Coenzyme A → acetyl-CoA + H+ + NADH + 5,8,11-Tetradecatrienoyl Coenzyme A  (peroxisome)
   Genes: ACAA1 and EHHADH and HSD17B4
   Evidence: PMID 7876265, 20558530

205. Fatty Acid Beta Oxidation (C14:3->C12:3), Peroxisomal
   CoA + H2O + NAD+ + O2 + 5,8,11-Tetradecatrienoyl Coenzyme A → acetyl-CoA + H+ + H2O2 + NADH + 3,6,9-Dodecatrienoyl Coenzyme A  (peroxisome)
   Genes: ACAA1 and EHHADH and HSD17B4 and ACOX1
   Evidence: PMID 20558530

206. Isomerization (C12:3), Peroxisomal
   3,6,9-Dodecatrienoyl Coenzyme A → 2,6,9-Dodecatrienoyl Coenzyme A  (peroxisome)
   Genes: EHHADH or ECI2
   Evidence: PMID 1495956, 2303409, 10419495, 3582650

207. Fatty Acid Beta Oxidation (C12:3->C10:2), Peroxisomal
   CoA + H2O + NAD+ + 2,6,9-Dodecatrienoyl Coenzyme A → acetyl-CoA + H+ + NADH + 4,7-Decadienoyl Coenzyme A  (peroxisome)
   Genes: ACAA1 and EHHADH and HSD17B4
   Evidence: PMID 20558530, 20064629

208. Fatty Acid Beta Oxidation (C10:2->C10:3), Peroxisomal
   O2 + 4,7-Decadienoyl Coenzyme A → H2O2 + 2,4,7-Decatrienoyl Coenzyme A  (peroxisome)
   Genes: ACOX1
   Evidence: PMID 18536048, 17458872

209. Fatty Acid Beta Oxidation (C10:3->C10:2), Peroxisomal
   H+ + NADPH + 2,4,7-Decatrienoyl Coenzyme A → NADP+ + 3,7-Decadienoyl Coenzyme A  (peroxisome)
   Genes: DECR2
   Evidence: PMID 11514237

210. Isomerization (C10:2), Peroxisomal
   3,7-Decadienoyl Coenzyme A → 2,7-Decadienoyl Coenzyme A  (peroxisome)
   Genes: EHHADH or ECI2
   Evidence: PMID 1495956, 2303409, 10419495, 3582650

211. Fatty Acid Beta Oxidation (C10:2->C8:1), Peroxisomal
   CoA + H2O + NAD+ + 2,7-Decadienoyl Coenzyme A → acetyl-CoA + H+ + NADH + 5-Octenoyl Coenzyme A  (peroxisome)
   Genes: ACAA1 and EHHADH and HSD17B4
   Evidence: PMID 20558530

212. Fatty Acid Beta Oxidation (C8:1->C6:1), Peroxisomal
   CoA + H2O + NAD+ + O2 + 5-Octenoyl Coenzyme A → acetyl-CoA + H+ + H2O2 + NADH + 3-Hexenoyl Coenzyme A  (peroxisome)
   Genes: ACAA1 and EHHADH and HSD17B4 and ACOX1
   Evidence: PMID 20558530

213. Isomerization (C6:1), Peroxisomal
   3-Hexenoyl Coenzyme A → (2E)-hexenoyl-CoA  (peroxisome)
   Genes: EHHADH or ECI2
   Evidence: PMID 1495956, 2303409, 10419495, 3582650

214. Fatty Acid Beta Oxidation (C6:1->C4:0), Peroxisomal
   (2E)-hexenoyl-CoA + CoA + H2O + NAD+ → acetyl-CoA + butyryl-CoA + H+ + NADH  (peroxisome)
   Genes: ACAA1 and EHHADH and HSD17B4
   Evidence: PMID 20064629

215. Fatty Acid Beta Oxidation (C22:5->C22:6), Peroxisomal
   (4Z,7Z,10Z,13Z,16Z)-docosapentaenoyl-CoA + O2 → H2O2 + 2,4,7,10,13,16-Docosahexenoyl Coenzyme A  (peroxisome)
   Genes: ACOX1
   Evidence: PMID 18536048, 17458872

216. Fatty Acid Beta Oxidation (C22:6->C22:5), Peroxisomal
   H+ + NADPH + 2,4,7,10,13,16-Docosahexenoyl Coenzyme A → NADP+ + 3,7,10,13,16-Docosapentenoyl Coenzyme A  (peroxisome)
   Genes: DECR2
   Evidence: PMID 11514237

217. Isomerization (C22:5), Peroxisomal
   3,7,10,13,16-Docosapentenoyl Coenzyme A → 2,7,10,13,16-Docosapentenoyl Coenzyme A  (peroxisome)
   Genes: EHHADH or ECI2
   Evidence: PMID 1495956, 2303409, 10419495, 3582650

218. Fatty Acid Beta Oxidation (C22:5->C20:4), Peroxisomal
   CoA + H2O + NAD+ + 2,7,10,13,16-Docosapentenoyl Coenzyme A → acetyl-CoA + H+ + NADH + 5,8,11,14-Eicosatetraenoyl Coenzyme A  (peroxisome)
   Genes: ACAA1 and EHHADH and HSD17B4
   Evidence: PMID 20064629

219. Fatty Acid Beta Oxidation (C20:4->C20:5), Peroxisomal
   O2 + 5,8,11,14-Eicosatetraenoyl Coenzyme A → H2O2 + 2,5,8,11,14-Eicosapentaenoyl Coenzyme A  (peroxisome)
   Genes: ACOX1
   Evidence: PMID 18536048, 17458872

220. Fatty Acid Beta Oxidation (C20:5->C18:4), Peroxisomal
   CoA + H2O + NAD+ + 2,5,8,11,14-Eicosapentaenoyl Coenzyme A → acetyl-CoA + H+ + NADH + 3,6,9,12-Octadecatetraenoyl Coenzyme A  (peroxisome)
   Genes: ACAA1 and EHHADH and HSD17B4
   Evidence: PMID 20064629

221. Isomerization (C18:4), Peroxisomal
   3,6,9,12-Octadecatetraenoyl Coenzyme A → 2,6,9,12-Octadecatetraenoyl Coenzyme A  (peroxisome)
   Genes: EHHADH or ECI2
   Evidence: PMID 1495956, 2303409, 10419495, 3582650

222. Fatty Acid Beta Oxidation (C18:4->C16:3), Peroxisomal
   CoA + H2O + NAD+ + 2,6,9,12-Octadecatetraenoyl Coenzyme A → acetyl-CoA + H+ + NADH + 4,7,10-Hexadecatrienoyl Coenzyme A  (peroxisome)
   Genes: ACAA1 and EHHADH and HSD17B4
   Evidence: PMID 20064629

223. Fatty Acid Beta Oxidation (C16:3->C16:4), Peroxisomal
   O2 + 4,7,10-Hexadecatrienoyl Coenzyme A → H2O2 + 2,4,7,10-Hexadecatetraenoyl Coenzyme A  (peroxisome)
   Genes: ACOX1
   Evidence: PMID 18536048, 17458872

224. Fatty Acid Beta Oxidation (C16:4->C16:3), Peroxisomal
   H+ + NADPH + 2,4,7,10-Hexadecatetraenoyl Coenzyme A → NADP+ + 3,7,10-Hexadecatrienoyl Coenzyme A  (peroxisome)
   Genes: DECR2
   Evidence: PMID 11514237

225. Isomerization (C16:3), Peroxisomal
   3,7,10-Hexadecatrienoyl Coenzyme A → 2,7,10-Hexadecatrienoyl Coenzyme A  (peroxisome)
   Genes: EHHADH or ECI2
   Evidence: PMID 1495956, 2303409, 10419495, 3582650

226. Fatty Acid Beta Oxidation (C16:3->C14:2), Peroxisomal
   CoA + H2O + NAD+ + 2,7,10-Hexadecatrienoyl Coenzyme A → acetyl-CoA + H+ + NADH + 5,8-Tetradecadienoyl Coenzyme A  (peroxisome)
   Genes: ACAA1 and EHHADH and HSD17B4
   Evidence: PMID 20558530

227. Fatty Acid Beta Oxidation (C14:2->C12:2), Peroxisomal
   CoA + H2O + NAD+ + O2 + 5,8-Tetradecadienoyl Coenzyme A → acetyl-CoA + H+ + H2O2 + NADH + 3,6-Dodecadienoyl Coenzyme A  (peroxisome)
   Genes: ACAA1 and EHHADH and HSD17B4 and ACOX1
   Evidence: PMID 20558530

228. Isomerization (C12:2), Peroxisomal
   3,6-Dodecadienoyl Coenzyme A → 2,6-Dodecadienoyl Coenzyme A  (peroxisome)
   Genes: EHHADH or ECI2
   Evidence: PMID 1495956, 2303409, 10419495, 3582650

229. Fatty Acid Beta Oxidation (C12:2->C10:1), Peroxisomal
   CoA + H2O + NAD+ + 2,6-Dodecadienoyl Coenzyme A → 4-cis-decenoyl-CoA + acetyl-CoA + H+ + NADH  (peroxisome)
   Genes: ACAA1 and EHHADH and HSD17B4
   Evidence: PMID 20558530

230. RE1519X, EC 1.3.99.13
   4-cis-decenoyl-CoA + FAD → 2-trans-4-cis-decadienoyl-CoA + FADH2  (peroxisome)
   Genes: ACOX3 or ACOX1
   Evidence: PMID 10407780, 11356167, 8973539 Closed in the default model.

231. Fatty Acid Beta Oxidation (C10:2->C10:1), Peroxisomal
   2-trans-4-cis-decadienoyl-CoA + H+ + NADPH → NADP+ + trans-3-decenoyl-CoA  (peroxisome)
   Genes: DECR2
   Evidence: PMID 11514237 Closed in the default model.

232. Fatty Acid Beta Oxidation (C10:1->C10:2), Peroxisomal
   4-cis-decenoyl-CoA + O2 → 2-trans-4-cis-decadienoyl-CoA + H2O2  (peroxisome)
   Genes: ACOX1
   Evidence: PMID 18536048, 17458872

233. Beta Oxidation of Long Chain Fatty Acid, EC 4.2.1.74
   (6Z,9Z,12Z,15Z,18Z,21Z)-tetracosahexaenoyl-CoA + CoA + H2O + NAD+ + O2 → (4Z,7Z,10Z,13Z,16Z,19Z)-docosahexaenoyl-CoA + acetyl-CoA + H+ + H2O2 + NADH  (peroxisome)
   Genes: (ACAA1 and HSD17B4 and ACOX1) or (ACAA1 and EHHADH and ACOX1)
   MetaNetX MNXR99366

234. Beta Oxidation of Long Chain Fatty Acid, EC 4.2.1.74
   (4Z,7Z,10Z,13Z,16Z,19Z)-docosahexaenoyl-CoA + CoA + H2O + NAD+ → acetyl-CoA + H+ + NADH + (5Z,8Z,11Z,14Z,17Z)-eicosapentaenoyl-CoA  (peroxisome)
   Genes: (ACAA1 and HSD17B4 and ACOX1) or (ACAA1 and EHHADH and ACOX1)
   MetaNetX MNXR99356

235. Beta Oxidation of Long Chain Fatty Acid, EC 4.2.1.74
   CoA + H2O + hexacosanoyl-CoA + NAD+ + O2 → acetyl-CoA + H+ + H2O2 + NADH + tetracosanoyl-CoA  (peroxisome)
   Genes: (ACAA1 and HSD17B4 and ACOX1) or (ACAA1 and EHHADH and ACOX1)
   MetaNetX MNXR99367

236. Beta Oxidation of Long Chain Fatty Acid, EC 4.2.1.74
   2 CoA + 2 H2O + 2 NAD+ + 2 O2 + tetracosanoyl-CoA → 2 acetyl-CoA + eicosanoyl-CoA + 2 H+ + 2 H2O2 + 2 NADH  (peroxisome)
   Genes: (ACAA1 and HSD17B4 and ACOX1) or (ACAA1 and EHHADH and ACOX1)
   MetaNetX MNXR99359

237. Beta Oxidation of Long Chain Fatty Acid, EC 4.2.1.74
   CoA + eicosanoyl-CoA + H2O + NAD+ + O2 → acetyl-CoA + H+ + H2O2 + NADH + stearoyl-CoA  (peroxisome)
   Genes: (ACAA1 and HSD17B4 and ACOX1) or (ACAA1 and EHHADH and ACOX1)
   MetaNetX MNXR99337

238. Beta Oxidation of Long Chain Fatty Acid, EC 2.3.1.16
   CoA + H2O + NAD+ + O2 + stearoyl-CoA → acetyl-CoA + H+ + H2O2 + NADH + palmitoyl-CoA  (peroxisome)
   Genes: (ACAA1 and HSD17B4 and ACOX1) or (ACAA1 and EHHADH and ACOX1)
   MetaNetX MNXR99314

239. Beta Oxidation of Long Chain Fatty Acid, EC 4.2.1.74
   4 CoA + 4 H2O + 4 NAD+ + 4 O2 + palmitoyl-CoA → 4 acetyl-CoA + 4 H+ + 4 H2O2 + 4 NADH + octanoyl-CoA  (peroxisome)
   Genes: (ACAA1 and HSD17B4 and ACOX1) or (ACAA1 and EHHADH and ACOX1)
   MetaNetX MNXR99298

240. Palmitoyl Coenzyme A:L-Carnitine O-Palmitoyltransferase, EC 2.3.1.21
   L-carnitine + palmitoyl-CoA → CoA + L-palmitoylcarnitine  (peroxisome)
   Genes: CPT1A and CPT2
   Evidence: PMID 1735445, 1988962, 2355017, 6361812, 7892212
   MetaNetX MNXR96384 Closed in the default model.

241. Fatty Acid Beta Oxidation (C16->C14), Peroxisomal
   CoA + H2O + NAD+ + O2 + palmitoyl-CoA → acetyl-CoA + H+ + H2O2 + myristoyl-CoA + NADH  (peroxisome)
   Genes: ACAA1 and EHHADH and HSD17B4 and ACOX1
   Evidence: PMID 11411544, 7876265
   MetaNetX MNXR99296

242. Fatty Acid Beta Oxidation (C14->C12), Peroxisomal
   CoA + H2O + myristoyl-CoA + NAD+ + O2 → acetyl-CoA + H+ + H2O2 + lauroyl-CoA + NADH  (peroxisome)
   Genes: ACAA1 and EHHADH and HSD17B4 and ACOX1
   Evidence: PMID 11411544
   MetaNetX MNXR99283

243. Fatty Acid Beta Oxidation (C12->C10), Peroxisomal
   CoA + H2O + lauroyl-CoA + NAD+ + O2 → acetyl-CoA + decanoyl-CoA + H+ + H2O2 + NADH  (peroxisome)
   Genes: ACAA1 and EHHADH and HSD17B4 and ACOX1
   Evidence: PMID 11411544
   MetaNetX MNXR99274

244. Fatty Acid Beta Oxidation (C10->C8), Peroxisomal
   CoA + decanoyl-CoA + H2O + NAD+ + O2 → acetyl-CoA + H+ + H2O2 + NADH + octanoyl-CoA  (peroxisome)
   Genes: ACAA1 and EHHADH and HSD17B4 and ACOX1
   Evidence: PMID 11411544
   MetaNetX MNXR99263

245. Fatty Acid Beta Oxidation (C24->C22), Peroxisomal
   CoA + H2O + NAD+ + O2 + tetracosanoyl-CoA → acetyl-CoA + docosanoyl-CoA + H+ + H2O2 + NADH  (peroxisome)
   Genes: ACAA1 and EHHADH and HSD17B4 and ACOX1
   Evidence: PMID 2117919

246. Fatty Acid Beta Oxidation (C22->C20), Peroxisomal
   CoA + docosanoyl-CoA + H2O + NAD+ + O2 → acetyl-CoA + eicosanoyl-CoA + H+ + H2O2 + NADH  (peroxisome)
   Genes: ACAA1 and EHHADH and HSD17B4 and ACOX1
   Evidence: PMID 11124748

247. Heptadecanoate Transport into the Mitochondria, EC 1.1.1.88
   heptadecanoylcarnitine [cytosol] → heptadecanoylcarnitine [mitochondria]
   Genes: SLC25A20
   Evidence: PMID 14598172
   MetaNetX MNXR100687 Closed in the default model.

248. Lecithin-Cholesterol Acyltransferase, EC 2.3.1.43
   cholesterol + PC-LD pool → cholesterol-ester pool + 2-lysolecithin pool  (extracellular)
   Genes: LCAT
   Evidence: PMID 11435418, 11966470
   MetaNetX MNXR101020 Closed in the default model.

249. Transport into the Mitochondria (Carnitine), EC 4.4.1.5
   (6Z,9Z)-octadecadienoylcarnitine [cytosol] → (6Z,9Z)-octadecadienoylcarnitine [mitochondria]
   Genes: SLC25A20
   MetaNetX MNXR101102 Closed in the default model.

250. Transport into the Mitochondria (Carnitine)
   linoleic-carnitine [cytosol] → linoleic-carnitine [mitochondria]
   Genes: SLC25A20
   MetaNetX MNXR101106 Closed in the default model.

251. Transport into the Mitochondria (Carnitine)
   gamma-linolenoylcarnitine [cytosol] → gamma-linolenoylcarnitine [mitochondria]
   Genes: SLC25A20
   MetaNetX MNXR101113 Closed in the default model.

252. Transport into the Cytosol from Peroxisome (Carnitine)
   O-propanoylcarnitine [peroxisome] → O-propanoylcarnitine [cytosol]
   Evidence: PMID 7654220
   MetaNetX MNXR102418 Closed in the default model.

253. Transport into the Mitochondria from Cytosol (Carnitine)
   O-propanoylcarnitine [cytosol] → O-propanoylcarnitine [mitochondria]
   Genes: SLC25A20
   Evidence: PMID 7654220
   MetaNetX MNXR102418 Closed in the default model.

254. Pentadecanoate Transport into the Mitochondria, EC 4.2.1.17
   pentadecanoylcarnitine [cytosol] → pentadecanoylcarnitine [mitochondria]
   Genes: SLC25A20
   Evidence: PMID 14598172
   MetaNetX MNXR103324 Closed in the default model.

255. Transport into the Mitochondria (Carnitine), EC 2.4.99.7
   (6Z,9Z,12Z,15Z)-octadecatetraenoylcarnitine [cytosol] → (6Z,9Z,12Z,15Z)-octadecatetraenoylcarnitine [mitochondria]
   Genes: SLC25A20
   MetaNetX MNXR104603 Closed in the default model.

256. Transport into the Mitochondria (Carnitine)
   (9Z,12Z,15Z,18Z,21Z)-tetracosapentaenoylcarnitine [cytosol] → (9Z,12Z,15Z,18Z,21Z)-tetracosapentaenoylcarnitine [mitochondria]
   Genes: SLC25A20
   MetaNetX MNXR104786 Closed in the default model.

257. Carnitine Transferase
   CoA + (9Z,12Z,15Z,18Z,21Z)-tetracosapentaenoylcarnitine → L-carnitine + (9Z,12Z,15Z,18Z,21Z)-tetracosapentaenoyl-CoA  (mitochondria)
   Genes: CPT2
   MetaNetX MNXR104785 Closed in the default model.

258. Transport into the Mitochondria (Carnitine), EC 3.6.1.15
   (6Z,9Z,12Z,15Z,18Z)-tetracosapentaenoylcarnitine [cytosol] → (6Z,9Z,12Z,15Z,18Z)-tetracosapentaenoylcarnitine [mitochondria]
   Genes: SLC25A20
   MetaNetX MNXR104790 Closed in the default model.

259. Carnitine Transferase
   CoA + (6Z,9Z,12Z,15Z,18Z)-tetracosapentaenoylcarnitine → L-carnitine + (6Z,9Z,12Z,15Z,18Z)-tetracosapentaenoyl-CoA  (mitochondria)
   Genes: CPT2
   MetaNetX MNXR104789 Closed in the default model.

260. Transport into the Mitochondria (Carnitine)
   (9Z,12Z,15Z,18Z)-tetracosatetraenoylcarnitine [cytosol] → (9Z,12Z,15Z,18Z)-tetracosatetraenoylcarnitine [mitochondria]
   Genes: SLC25A20
   MetaNetX MNXR104794 Closed in the default model.

261. Carnitine Transferase, EC 3.6.1.15
   CoA + (9Z,12Z,15Z,18Z)-tetracosatetraenoylcarnitine → L-carnitine + (9Z,12Z,15Z,18Z)-tetracosatetraenoyl-CoA  (mitochondria)
   Genes: CPT2
   MetaNetX MNXR104793 Closed in the default model.

262. Transport into the Mitochondria (Carnitine), EC 1.11.1.7
   (5Z,8Z,11Z,14Z,17Z)-eicosapentaenoylcarnitine [cytosol] → (5Z,8Z,11Z,14Z,17Z)-eicosapentaenoylcarnitine [mitochondria]
   Genes: SLC25A20
   MetaNetX MNXR104904 Closed in the default model.

263. Transport into the Mitochondria (Carnitine), EC 2.7.1.28
   tetradecenoylcarnitine(5) [cytosol] → tetradecenoylcarnitine(5) [mitochondria]
   Genes: SLC25A20
   MetaNetX MNXR104751 Closed in the default model.

264. Palmitoyl Coenzyme A:L-Carnitine O-Palmitoyltransferase, EC 2.3.1.21
   L-carnitine + linoleoyl-CoA → CoA + linoleic-carnitine  (peroxisome)
   Genes: CPT1A and CPT2
   Evidence: PMID 1735445, 1988962, 2355017, 6361812, 7892212
   MetaNetX MNXR101105 Closed in the default model.

265. Long-Chain-Fatty-Acid---Coa Ligase, EC 6.2.1.3
   ATP + CoA + palmitolate → AMP + PPi + (2E)-hexadecenoyl-CoA  (endoplasmic reticulum)
   Genes: ACSL4 or ACSL3 or ACSBG2 or SLC27A2 or ACSL1 or ACSL6 or ACSL5
   Evidence: PMID 8584017
   MetaNetX MNXR105452 Closed in the default model.

266. Long-Chain-Fatty-Acid---Coa Ligase, EC 6.2.1.3
   ATP + CoA + palmitolate → AMP + PPi + (2E)-hexadecenoyl-CoA  (cytosol)
   Genes: ACSL4 or ACSL3 or ACSBG2 or SLC27A2 or ACSL1 or ACSL6 or ACSL5
   Evidence: PMID 8584017
   MetaNetX MNXR105452 Closed in the default model.

267. Long-Chain-Fatty-Acid---Coa Ligase, EC 6.2.1.3
   ATP + CoA + 8 H+ + stearidonic acid → AMP + PPi + stearoyl-CoA  (endoplasmic reticulum)
   Genes: ACSL4 or ACSL3 or ACSBG2 or SLC27A2 or ACSL1 or ACSL6 or ACSL5
   Evidence: PMID 8584017 Closed in the default model.

268. Long-Chain-Fatty-Acid---Coa Ligase, EC 6.2.1.3
   ATP + CoA + linolenate → AMP + gamma-linolenoyl-CoA + PPi  (endoplasmic reticulum)
   Genes: ACSL4 or ACSL3 or ACSBG2 or SLC27A2 or ACSL1 or ACSL6 or ACSL5
   Evidence: PMID 8584017
   MetaNetX MNXR105453 Closed in the default model.

269. Long-Chain-Acyl Coenzyme A Dehydrogenase, EC 2.3.1.86
   3-oxooleoyl-CoA + CoA → acetyl-CoA + palmitoleoyl-CoA  (mitochondria)
   Genes: (HADHB and ACAA2) or (ACAA1 and HADHB)

270. RE1516X, EC 1.3.99.13
   FAD + linoleoyl-CoA → FADH2 + trans,cis,cis-2,9,12-octadecatrienoyl-CoA  (peroxisome)
   Genes: ACOX3 or ACOX1
   Evidence: PMID 10407780, 11356167, 8973539 Closed in the default model.

271. RE1517X, EC 1.3.99.13
   cis,cis-palmito-7,10-dienoyl-CoA + FAD ⇌ FADH2 + trans,cis,cis-2,7,10-hexadecatrienoyl-CoA  (peroxisome)
   Genes: ACOX3 or ACOX1
   Evidence: PMID 10407780, 11356167, 8973539

272. RE1518X, EC 1.3.99.13
   cis,cis-myristo-5,8-dienoyl-CoA + FAD → FADH2 + trans-2-cis,cis-5,8-tetradecatrienoyl-CoA  (peroxisome)
   Genes: ACOX3 or ACOX1
   Evidence: PMID 10407780, 11356167, 8973539 Closed in the default model.

273. Long-Chain-Fatty-Acid- Coenzyme A Ligase, EC 6.2.1.3
   ATP + CoA + palmitolate → AMP + palmitoleoyl-CoA + PPi  (mitochondria)
   Genes: ACSL4 or ACSL3 or ACSL1 or ACSL6 or ACSL5
   Evidence: PMID 10479480, 9784915 Closed in the default model.

274. RE2913X, EC 1.3.99.3
   FAD + palmitoleoyl-CoA → FADH2 + trans,cis-hexadeca-2,9-dienoyl-CoA  (peroxisome)
   Genes: ACOX3 or ACOX1
   Evidence: PMID 1047780, 11135616, 8973539 Closed in the default model.

275. RE2914X, EC 1.3.99.3
   (7Z)-tetradecenoyl-CoA + FAD → FADH2 + trans,cis-myristo-2,7-dienoyl-CoA  (peroxisome)
   Genes: ACOX3 or ACOX1
   Evidence: PMID 1047780, 11135616, 8973539 Closed in the default model.

276. Acyl Coenzyme A Oxidase, EC 1.3.3.6
   cis,cis-myristo-5,8-dienoyl-CoA + O2 → H2O2 + trans-2-cis,cis-5,8-tetradecatrienoyl-CoA  (mitochondria)
   Genes: ACOX1
   Evidence: PMID 10407780, 7775433 Closed in the default model.

277. Dodecenoyl Coenzyme A Isomerase, EC 5.3.3.8
   trans-2-cis,cis-5,8-tetradecatrienoyl-CoA ⇌ (3E,5Z,8Z)-Tetradecatrienoyl Coenzyme A  (mitochondria)
   Genes: EHHADH or ECI1 or ECI2
   Evidence: PMID 10407780, 7775433

278. RE3000M, EC 2.3.1.16
   (3E,5Z,8Z)-Tetradecatrienoyl Coenzyme A ⇌ Trans-2-Cis,Cis-4,8-Tetradecatrienoyl Coenzyme A  (mitochondria)
   Genes: ECH1
   Evidence: PMID 10407780, 7775433

279. 2,4-Dienoyl Coenzyme A Reductase (NADPH), EC 1.3.1.34
   H+ + NADPH + Trans-2-Cis,Cis-4,8-Tetradecatrienoyl Coenzyme A ⇌ NADP+ + Trans-3-Cis-8-Tetradecadienoyl Coenzyme A  (mitochondria)
   Genes: DECR1
   Evidence: PMID 10407780, 7775433

280. Dodecenoyl Coenzyme A Isomerase, EC 5.3.3.8
   Trans-2-Cis-8-Tetradecadienoyl Coenzyme A ⇌ Trans-3-Cis-8-Tetradecadienoyl Coenzyme A  (mitochondria)
   Genes: EHHADH or ECI1 or ECI2
   Evidence: PMID 10407780, 7775433

281. Enoyl Coenzyme A Hydratase, EC 4.2.1.17
   H2O + Trans-2-Cis-8-Tetradecadienoyl Coenzyme A ⇌ (3S)-3-Hydroxy-Cis-8-Tetradecenoyl Coenzyme A  (mitochondria)
   Genes: HADHA or EHHADH or ECHS1 or HADHB
   Evidence: PMID 10407780, 7775433

282. 3-Hydroxyacyl Coenzyme A Dehydrogenase, EC 1.1.1.35
   NAD+ + (3S)-3-Hydroxy-Cis-8-Tetradecenoyl Coenzyme A ⇌ H+ + NADH + 3-Oxo-Cis-8-Tetradecenoyl Coenzyme A  (mitochondria)
   Genes: HSD17B10 or EHHADH or HSD17B4 or HADH
   Evidence: PMID 10407780, 7775433

283. Phytanate- Coenzyme A Ligase, EC 6.2.1.24
   ATP + CoA + phytanic acid ⇌ AMP + PPi + 3(S)-Phytanoyl Coenzyme A  (peroxisome)
   Genes: SLC27A2
   Evidence: PMID 11356164

284. Phytanoyl Coenzyme A Dioxygenase, EC 1.14.11.18
   AKG + O2 + 3(S)-Phytanoyl Coenzyme A → CO2 + succinate + 3(S)-2-Hydroxyphytanoyl Coenzyme A  (peroxisome)
   Genes: PHYH
   Evidence: PMID 8954107

285. RE3072X, EC 1.2.1.3
   3(S)-2-Hydroxyphytanoyl Coenzyme A ⇌ 2(S)-pristanal + formyl-CoA  (peroxisome)
   Genes: HACL1
   Evidence: PMID 10468558

286. Long-Chain-Aldehyde Dehydrogenase, EC 1.2.1.48
   2(S)-pristanal + H2O + NAD+ ⇌ 2 H+ + NADH + pristanic acid  (peroxisome)
   Evidence: PMID 11356164, 9662422
   MetaNetX MNXR95747

287. Long-Chain-Fatty-Acid- Coenzyme A Ligase, EC 6.2.1.3
   ATP + CoA + pristanic acid → (2S)-pristanoyl-CoA + AMP + PPi  (peroxisome)
   Genes: ACSL4 or ACSL3 or SLC27A2 or ACSL1 or ACSL6 or ACSL5
   Evidence: PMID 11060359, 11356164 Closed in the default model.

288. Fatty Acid Activation (C15), Peroxisomal
   ATP + CoA + pristanic acid → AMP + PPi + Pristanoyl Coenzyme A  (peroxisome)
   Genes: SLC27A2
   Evidence: PMID 11591435, 10198260
   MetaNetX MNXR99180 Closed in the default model.

289. Peroxisomal Lumped Long Chain Fatty Acid Oxidation, EC 3.1.4.17
   3 CoA + 3 H2O + 3 NAD+ + 2 O2 + Pristanoyl Coenzyme A → acetyl-CoA + 5 H+ + 2 H2O2 + 3 NADH + 2 propanoyl-CoA + 4,8-Dimethylnonanoyl Coenzyme A  (peroxisome)
   Genes: ACAA1 and ACOX3 and EHHADH and HSD17B4
   Evidence: PMID 11591435, 12814641, 15599942, 1679347, 7487879, 8188243
   MetaNetX MNXR102497

290. Carnitine Dimethyl Nonanoyl Transferase, Revsible, Peroxisomal, EC 2.3.1.7
   L-carnitine + 4,8-Dimethylnonanoyl Coenzyme A ⇌ CoA + 4,8-dimethylnonanoylcarnitine  (peroxisome)
   Genes: CROT or CRAT
   Evidence: PMID 15464416, 7829107
   MetaNetX MNXR96377

291. Peroxisomal Acyl Coenzyme A Thioesterase
   H2O + Pristanoyl Coenzyme A → CoA + H+ + pristanic acid  (peroxisome)
   Genes: ACOT2
   Evidence: PMID 10944470
   MetaNetX MNXR103327 Closed in the default model.

292. Fatty Acid Beta Oxidation (C15Br->C13Br), Peroxisomal
   CoA + H2O + NAD+ + O2 + Pristanoyl Coenzyme A → 4,8,12-trimethyltridecanoyl-CoA + H+ + H2O2 + NADH + propanoyl-CoA  (peroxisome)
   Genes: ACAA1 and ACOX3 and EHHADH and HSD17B4
   Evidence: PMID 11591435

293. Fatty Acid Beta Oxidation (C13Br->C11Br), Peroxisomal
   4,8,12-trimethyltridecanoyl-CoA + CoA + H2O + NAD+ + O2 → acetyl-CoA + H+ + H2O2 + NADH + 2,6,10-Trimethyl Undecanoyl Coenzyme A  (peroxisome)
   Genes: ACAA1 and ACOX3 and EHHADH and HSD17B4
   Evidence: PMID 11591435

294. Fatty Acid Beta Oxidation (C11Br->C9Br), Peroxisomal
   CoA + H2O + NAD+ + O2 + 2,6,10-Trimethyl Undecanoyl Coenzyme A → H+ + H2O2 + NADH + propanoyl-CoA + 4,8-Dimethylnonanoyl Coenzyme A  (peroxisome)
   Genes: ACAA1 and ACOX3 and EHHADH and HSD17B4
   Evidence: PMID 11591435

295. RE3110R, EC 3.3.2.9
   (6Z,9Z,12Z,15Z)-octadecatetraenoyl-CoA + H+ + malonyl-CoA → CO2 + CoA + 3-keto-eicosa-8,11,14,17-all-cis-tetraenoyl-CoA  (endoplasmic reticulum)
   Genes: ELOVL5 or ELOVL1 or ELOVL6 or ELOVL2
   Evidence: PMID 10970790

296. RE3112R, EC 3.1.3.59
   H+ + NADPH + 3-keto-eicosa-8,11,14,17-all-cis-tetraenoyl-CoA ⇌ NADP+ + 3(S)-hydroxy-all-cis-8,11,14,17-eicosatetraenoyl-CoA  (endoplasmic reticulum)
   Genes: ELOVL1
   Evidence: PMID 10970790

297. RE3113R
   3(S)-hydroxy-all-cis-8,11,14,17-eicosatetraenoyl-CoA ⇌ H2O + eicosa-(2E,8Z,11Z,14Z,17Z)-pentaenoyl-CoA  (endoplasmic reticulum)
   Genes: ELOVL1
   Evidence: PMID 10970790

298. RE3106R
   H+ + NADPH + eicosa-(2E,8Z,11Z,14Z,17Z)-pentaenoyl-CoA ⇌ (8Z,11Z,14Z,17Z)-eicosatetraenoyl-CoA + NADP+  (endoplasmic reticulum)
   Genes: ELOVL1
   Evidence: PMID 10970790

299. RE3170R
   (8Z,11Z,14Z,17Z)-eicosatetraenoyl-CoA + H+ + malonyl-CoA → CO2 + CoA + 3-oxo-docosa-10,13,16,19-all-cis-tetraenoyl-CoA  (endoplasmic reticulum)
   Genes: ELOVL5 or ELOVL1 or ELOVL6 or ELOVL2
   Evidence: PMID 10970790

300. RE3171R, EC 6.2.1.3
   H+ + NADPH + 3-oxo-docosa-10,13,16,19-all-cis-tetraenoyl-CoA ⇌ NADP+ + 3(S)-hydroxy-docosa-10,13,16,19-all-cis-tetraenoyl-CoA  (endoplasmic reticulum)
   Genes: ELOVL1
   Evidence: PMID 10970790

301. RE3172R
   3(S)-hydroxy-docosa-10,13,16,19-all-cis-tetraenoyl-CoA ⇌ H2O + trans,cis,cis,cis,cis-2,10,13,16,19-docosapentaenoyl-CoA  (endoplasmic reticulum)
   Genes: ELOVL1
   Evidence: PMID 10970790

302. RE3169R, EC 1.1.1.35
   H+ + NADPH + trans,cis,cis,cis,cis-2,10,13,16,19-docosapentaenoyl-CoA ⇌ 10,13,16,19-docosatetraenoyl-CoA + NADP+  (endoplasmic reticulum)
   Genes: ELOVL1
   Evidence: PMID 10970790

Subsystem: Fatty acid oxidation